Path2Models BMID000000141619: Glycine, serine and threonine metabolism
Organism: Amycolicicoccus subflavus (strain DSM 45089 / DQS3-9A1)
42 reactions and 92 genes.
The model assigns no subsystems; reactions are grouped by the KEGG pathway of their KEGG reaction, so a group may be only a fragment of its pathway. Arrows are two-way because the pipeline did not curate directions.

1. Ectoine hydro-lyase (MNXR11716_i), EC 4.2.1.108
   H2O + ectoine zwitterion <=> N(4)-acetyl-L-2,4-diaminobutyric acid zwitterion  (intracellular)
   Genes: AS9A_1131 or MetaCyc_GH9R_1153_MONOMER
   KEGG R06979

2. L-2,4-diaminobutyrate acetyltransferase (MNXR17043_i), EC 2.3.1.178
   H(+) + CoA + N(4)-acetyl-L-2,4-diaminobutyric acid zwitterion <=> acetyl-CoA(4-) + L-2,4-diazaniumylbutyrate  (intracellular)
   Genes: AS9A_1133 or MetaCyc_GH9R_1155_MONOMER
   KEGG R06978

3. L-2,4-diaminobutyrate:2-oxoglutarate 4-aminotransferase (MNXR30981_i), EC 2.6.1.-, 2.6.1.76
   2-oxoglutarate + L-2,4-diazaniumylbutyrate <=> L-aspartate 4-semialdehyde + L-glutamate  (intracellular)
   Genes: AS9A_1132 or MetaCyc_GH9R_1154_MONOMER
   KEGG R06977

4. L-Aspartate-4-semialdehyde:NADP+ oxidoreductase (phosphorylating) (MNXR832_i), EC 1.2.1.11
   H(+) + 4-phosphonato-L-aspartic acid(2-) + NADPH <=> L-aspartate 4-semialdehyde + NADP(+) + phosphate  (intracellular)
   Genes: AS9A_0235 or MetaCyc_GH9R_243_MONOMER
   KEGG R02291

5. L-Homoserine:NAD+ oxidoreductase (MNXR3044_i), EC 1.1.1.3
   H(+) + NADH(2-) + L-aspartate 4-semialdehyde <=> L-homoserine zwitterion + NAD(+)  (intracellular)
   Genes: AS9A_3271
   KEGG R01773

6. ATP:L-homoserine O-phosphotransferase (MNXR3047_i), EC 2.7.1.39
   H(+) + O-phosphonato-L-homoserine(2-) + ADP <=> ATP + L-homoserine zwitterion  (intracellular)
   Genes: AS9A_3269 or MetaCyc_GH9R_3304_MONOMER
   KEGG R01771

7. L-homoserine:NADP+ oxidoreductase (MNXR3045_i), EC 1.1.1.3
   H(+) + L-aspartate 4-semialdehyde + NADPH <=> L-homoserine zwitterion + NADP(+)  (intracellular)
   Genes: AS9A_3271 or MetaCyc_GH9R_3306_MONOMER
   KEGG R01775

8. p-Cumic alcohol:NADP+ oxidoreductase (MNXR947_i), EC 1.2.1.8
   H2O + betaine aldehyde + NADP(+) <=> 2 H(+) + betaine + NADPH  (intracellular)
   Genes: AS9A_2470 or AS9A_2718
   KEGG R02566

9. p-cumic alcohol:NAD+ oxidoreductase (MNXR946_i), EC 1.2.1.3, 1.2.1.8
   H2O + betaine aldehyde + NAD(+) <=> 2 H(+) + NADH(2-) + betaine  (intracellular)
   Genes: AS9A_2470 or AS9A_2718 or MetaCyc_GH9R_808_MONOMER
   KEGG R02565

10. Trimethylaminoacetate:L-homosysteine S-methyltransferase (MNXR949_i), EC 2.1.1.5
   homocysteine zwitterion + betaine <=> N,N-dimethylglycine zwitterion + L-methionine zwitterion  (intracellular)
   Genes: AS9A_0607 or AS9A_1732 or AS9A_1963
   KEGG R02821

11. 3-Phospho-D-glycerate:NAD+ 2-oxidoreductase (MNXR4184_i), EC 1.1.1.95
   H(+) + NADH(2-) + 3-phospho-hydroxypyruvate <=> 3-phospho-D-glycerate + NAD(+)  (intracellular)
   Genes: AS9A_2883 or AS9A_3192 or MetaCyc_GH9R_3225_MONOMER
   KEGG R01513

12. 2-Phospho-D-glycerate 2,3-phosphomutase (MNXR4195_i), EC 5.4.2.1, 5.4.2.4
   3-phospho-D-glycerate <=> 2-phospho-D-glycerate  (intracellular)
   Genes: AS9A_0085 or AS9A_0627 or AS9A_1140 or AS9A_1244 or AS9A_2884 or MetaCyc_GH9R_88_MONOMER or MetaCyc_GH9R_267_MONOMER or MetaCyc_GH9R_369_MONOMER or MetaCyc_GH9R_640_MONOMER or MetaCyc_GH9R_1162_MONOMER or MetaCyc_GH9R_1269_MONOMER or MetaCyc_GH9R_1990_MONOMER
   KEGG R01518

13. ATP:(R)-glycerate 2-phosphotransferase (MNXR2757_i), EC 2.7.1.165, 2.7.1.31
   H(+) + 2-phospho-D-glycerate + ADP <=> D-glycerate + ATP  (intracellular)
   Genes: MetaCyc_GH9R_1383_MONOMER
   KEGG R08572

14. ATP:(R)-glycerate 3-phosphotransferase (MNXR2756_i), EC 2.7.1.31
   H(+) + 3-phospho-D-glycerate + ADP <=> D-glycerate + ATP  (intracellular)
   Genes: AS9A_1358 or MetaCyc_GH9R_1383_MONOMER
   KEGG R01514

15. D-Glycerate:NADP+ 2-oxidoreductase (MNXR3016_i), EC 1.1.1.79, 1.1.1.81, 1.1.1.92
   H(+) + 3-hydroxypyruvate + NADPH <=> D-glycerate + NADP(+)  (intracellular)
   KEGG R01392

16. R08558 (MNXR18214_i), EC 1.1.1.-, 1.1.1.1
   H(+) + betaine aldehyde + NADPH <=> NADP(+) + choline  (intracellular)
   Genes: AS9A_2469
   KEGG R08558

17. choline:acceptor 1-oxidoreductase (MNXR56289_i), EC 1.1.99.1
   choline + an oxidized electron acceptor <=> AH2 + betaine aldehyde  (intracellular)
   Genes: AS9A_2469 or MetaCyc_GH9R_2501_MONOMER or MetaCyc_GH9R_2733_MONOMER
   KEGG R01025

18. R08557 (MNXR1151_i), EC 1.1.1.-, 1.1.1.1, 1.1.99.1
   H(+) + NADH(2-) + betaine aldehyde <=> NAD(+) + choline  (intracellular)
   Genes: AS9A_2469 or MetaCyc_GH9R_2501_MONOMER or MetaCyc_GH9R_2733_MONOMER
   KEGG R08557

19. L-threonine:NAD+ oxidoreductase (MNXR5057_i), EC 1.1.1.103
   2 H(+) + NADH(2-) + L-2-amino-3-oxobutanoate <=> L-threonine zwitterion + NAD(+)  (intracellular)
   Genes: AS9A_3682 or MetaCyc_GH9R_3720_MONOMER
   KEGG R01465

20. dihydrolipoylprotein:NAD+ oxidoreductase (MNXR2572_i), EC 1.8.1.4
   H(+) + NADH(2-) + lipoylprotein <=> dihydrolipoylprotein + NAD(+)  (intracellular)
   Genes: AS9A_0593 or AS9A_2433 or AS9A_3848 or AS9A_4223
   KEGG R03815

21. S-aminomethyldihydrolipoylprotein:(6S)-tetrahydrofolate aminomethyltransferase (ammonia-forming) (MNXR55550_i), EC 2.1.2.10
   NH4(+) + dihydrolipoylprotein + (6R)-5,10-methylenetetrahydrofolate <=> (6S)-5,6,7,8-tetrahydrofolate + S(8)-aminomethyldihydrolipoylprotein  (intracellular)
   Genes: AS9A_1265 or AS9A_1001 or AS9A_3260 or AS9A_3407
   KEGG R04125

22. glycine:lipoylprotein oxidoreductase (decarboxylating and acceptor-aminomethylating) (MNXR55549_i), EC 1.4.4.2
   CO(2) + S(8)-aminomethyldihydrolipoylprotein <=> glycine + lipoylprotein  (intracellular)
   Genes: AS9A_3135
   KEGG R03425

23. sarcosine:oxygen oxidoreductase (demethylating) (MNXR4772_i), EC 1.5.3.1
   H2O + sarcosine + dioxygen <=> hydrogen peroxide + glycine + formaldehyde  (intracellular)
   Genes: AS9A_0997 or AS9A_0998 or AS9A_0999 or AS9A_1000 or AS9A_2250 or AS9A_3013 or MetaCyc_GH9R_1014_MONOMER or MetaCyc_GH9R_1015_MONOMER or MetaCyc_GH9R_1016_MONOMER or MetaCyc_GH9R_1017_MONOMER or MetaCyc_GH9R_2282_MONOMER or MetaCyc_GH9R_3045_MONOMER
   KEGG R00610

24. sarcosine:electron-transfer flavoprotein oxidoreductase (demethylating) (MNXR59169_i), EC 1.5.8.3
   H2O + Electron-transferring flavoprotein + sarcosine <=> a reduced electron-transfer flavoprotein + glycine + formaldehyde  (intracellular)
   Genes: AS9A_0997 or AS9A_0998 or AS9A_0999 or AS9A_1000 or AS9A_2250 or AS9A_3013
   KEGG R00611

25. 5,10-Methylenetetrahydrofolate:glycine hydroxymethyltransferase (MNXR2619_i), EC 2.1.2.1
   (6R)-5,10-methylenetetrahydrofolate + H2O + glycine <=> L-serine + (6S)-5,6,7,8-tetrahydrofolate  (intracellular)
   Genes: AS9A_1001 or AS9A_3260 or AS9A_3407 or AS9A_1265 or MetaCyc_GH9R_1018_MONOMER or MetaCyc_GH9R_3295_MONOMER or MetaCyc_GH9R_3442_MONOMER
   KEGG R00945

26. L-serine hydro-lyase (adding homocysteine; L-cystathionine-forming) (MNXR1363_i), EC 4.2.1.22
   H2O + L-cystathionine dizwitterion <=> homocysteine zwitterion + L-serine  (intracellular)
   Genes: AS9A_3444 or MetaCyc_GH9R_378_MONOMER or MetaCyc_GH9R_3479_MONOMER or MetaCyc_GH9R_4204_MONOMER
   KEGG R01290

27. O-phospho-L-serine phosphohydrolase (MNXR4486_i), EC 3.1.3.2, 3.1.3.26, 3.1.3.3, 3.1.3.8
   H2O + O-phospho-L-serine <=> L-serine + phosphate  (intracellular)
   Genes: AS9A_3636 or MetaCyc_GH9R_3674_MONOMER
   KEGG R00582

28. L-serine ammonia-lyase (MNXR4812_i), EC 4.2.1.13, 4.3.1.15, 4.3.1.17, 4.3.1.19
   NH4(+) + pyruvate <=> L-serine  (intracellular)
   Genes: AS9A_0995 or AS9A_1379 or AS9A_4212 or MetaCyc_GH9R_1012_MONOMER
   KEGG R00220

29. CDP-diacylglycerol:L-serine 3-phosphatidyltransferase (MNXR58187_i), EC 2.7.8.8
   H(+) + CMP + 3-sn-phosphatidyl-L-serine <=> a CDP-diacylglycerol + L-serine  (intracellular)
   Genes: AS9A_0564 or MetaCyc_GH9R_575_MONOMER
   KEGG R01800

30. L-serine hydro-lyase [adding 1-C-(indol-3-yl)glycerol 3-phosphate; L-tryptophan and glyceraldehyde-3-phosphate-forming] (MNXR5139_i), EC 4.2.1.20
   H2O + D-glyceraldehyde 3-phosphate + L-tryptophan zwitterion <=> L-serine + (1S,2R)-1-C-(indol-3-yl)glycerol 3-phosphate(2-)  (intracellular)
   Genes: AS9A_1456 or AS9A_1457 or MetaCyc_GH9R_1481_MONOMER
   KEGG R02722

31. L-serine hydro-lyase (adding hydrogen sulfide, L-cysteine-forming) (MNXR35532_i), EC 4.2.1.22, 4.4.1.1
   H2O + L-cysteine zwitterion <=> H(+) + L-serine + hydrogen sulfide  (intracellular)
   Genes: AS9A_3444
   KEGG R00891

32. L-Serine:glyoxylate aminotransferase (MNXR5465_i), EC 2.6.1.45
   L-serine + glyoxylate <=> glycine + 3-hydroxypyruvate  (intracellular)
   Genes: AS9A_1001 or AS9A_3260 or AS9A_3407
   KEGG R00588

33. Acetyl-CoA:glycine C-acetyltransferase (MNXR2743_i), EC 2.3.1.29, 2.3.1.37
   H(+) + CoA + L-2-amino-3-oxobutanoate <=> acetyl-CoA(4-) + glycine  (intracellular)
   Genes: MetaCyc_GH9R_1411_MONOMER
   KEGG R00371

34. glycine:oxygen oxidoreductase (deaminating) (MNXR2774_i), EC 1.4.3.19, 1.4.3.3
   H2O + glycine + dioxygen <=> NH4(+) + hydrogen peroxide + glyoxylate  (intracellular)
   Genes: MetaCyc_GH9R_549_MONOMER or MetaCyc_GH9R_1426_MONOMER
   KEGG R00366

35. L-threonine ammonia-lyase (2-oxobutanoate-forming) (MNXR5058_i), EC 4.3.1.19
   NH4(+) + 2-oxobutanoate <=> L-threonine zwitterion  (intracellular)
   Genes: AS9A_1379 or AS9A_4212 or MetaCyc_GH9R_1012_MONOMER or MetaCyc_GH9R_1404_MONOMER
   KEGG R00996

36. O-phospho-L-homoserine phosphate-lyase (adding water;L-threonine-forming) (MNXR5064_i), EC 4.2.3.1, 4.2.99.2
   O-phosphonato-L-homoserine(2-) + H2O <=> L-threonine zwitterion + phosphate  (intracellular)
   Genes: AS9A_3270 or MetaCyc_GH9R_3305_MONOMER
   KEGG R01466

37. aminoacetone:oxygen oxidoreductase(deaminating) (MNXR314_i), EC 1.4.3.21, 1.4.3.4
   NH4(+) + hydrogen peroxide + methylglyoxal <=> ammonioacetone + H2O + dioxygen  (intracellular)
   Genes: AS9A_2292 or AS9A_2924
   KEGG R02529

38. R08050 (MNXR17793_i), EC 1.14.11.-
   2-oxoglutarate + ectoine zwitterion + dioxygen <=> 5-hydroxyectoine + CO(2) + succinate(2-)  (intracellular)
   Genes: AS9A_2077
   KEGG R08050

39. L-cystathionine cysteine-lyase (deaminating; 2-oxobutanoate-forming) (MNXR1358_i), EC 4.4.1.1
   H2O + L-cystathionine dizwitterion <=> NH4(+) + 2-oxobutanoate + L-cysteine zwitterion  (intracellular)
   Genes: MetaCyc_GH9R_3479_MONOMER
   KEGG R01001

40. 3-Phosphoserine:2-oxoglutarate aminotransferase (MNXR32268_i), EC 2.6.1.52
   2-oxoglutarate + O-phospho-L-serine <=> 3-phospho-hydroxypyruvate + L-glutamate  (intracellular)
   Genes: AS9A_0851 or MetaCyc_GH9R_868_MONOMER
   KEGG R04173

41. ATP:L-aspartate 4-phosphotransferase (MNXR861_i), EC 2.7.2.4
   ATP + L-aspartate(1-) <=> 4-phosphonato-L-aspartic acid(2-) + ADP  (intracellular)
   Genes: AS9A_0234 or MetaCyc_GH9R_242_MONOMER
   KEGG R00480

42. Creatine amidinohydrolase (MNXR7024_i), EC 3.5.3.3
   H2O + creatine zwitterion <=> urea + sarcosine  (intracellular)
   KEGG R01566

Genes: AS9A_0085, AS9A_0627, AS9A_1140, AS9A_1244, AS9A_2884, MetaCyc_GH9R_88_MONOMER, MetaCyc_GH9R_267_MONOMER, MetaCyc_GH9R_369_MONOMER, MetaCyc_GH9R_640_MONOMER, MetaCyc_GH9R_1162_MONOMER, MetaCyc_GH9R_1269_MONOMER, MetaCyc_GH9R_1990_MONOMER, AS9A_2077, AS9A_1131, MetaCyc_GH9R_1153_MONOMER, AS9A_1133, MetaCyc_GH9R_1155_MONOMER, AS9A_1132, MetaCyc_GH9R_1154_MONOMER, AS9A_2469, MetaCyc_GH9R_2501_MONOMER, MetaCyc_GH9R_2733_MONOMER, AS9A_2470, AS9A_2718, MetaCyc_GH9R_808_MONOMER, AS9A_1358, MetaCyc_GH9R_1383_MONOMER, AS9A_2883, AS9A_3192, MetaCyc_GH9R_3225_MONOMER, AS9A_3444, MetaCyc_GH9R_378_MONOMER, MetaCyc_GH9R_3479_MONOMER, MetaCyc_GH9R_4204_MONOMER, AS9A_0234, MetaCyc_GH9R_242_MONOMER, AS9A_0851, MetaCyc_GH9R_868_MONOMER, AS9A_0997, AS9A_0998, AS9A_0999, AS9A_1000, AS9A_2250, AS9A_3013, MetaCyc_GH9R_1014_MONOMER, MetaCyc_GH9R_1015_MONOMER, MetaCyc_GH9R_1016_MONOMER, MetaCyc_GH9R_1017_MONOMER, MetaCyc_GH9R_2282_MONOMER, MetaCyc_GH9R_3045_MONOMER, AS9A_3636, MetaCyc_GH9R_3674_MONOMER, AS9A_1001, AS9A_3260, AS9A_3407, AS9A_1265, MetaCyc_GH9R_1018_MONOMER, MetaCyc_GH9R_3295_MONOMER, MetaCyc_GH9R_3442_MONOMER, AS9A_1379, AS9A_4212, MetaCyc_GH9R_1012_MONOMER, MetaCyc_GH9R_1404_MONOMER, AS9A_3270, MetaCyc_GH9R_3305_MONOMER, AS9A_3682, MetaCyc_GH9R_3720_MONOMER, AS9A_0235, MetaCyc_GH9R_243_MONOMER, AS9A_0995, AS9A_3269, MetaCyc_GH9R_3304_MONOMER, AS9A_3135, AS9A_3271, MetaCyc_GH9R_3306_MONOMER, AS9A_2292, AS9A_2924, AS9A_0593, AS9A_2433, AS9A_3848, AS9A_4223, AS9A_0564, MetaCyc_GH9R_575_MONOMER, AS9A_1456, AS9A_1457, MetaCyc_GH9R_1481_MONOMER, AS9A_0607, AS9A_1732, AS9A_1963, MetaCyc_GH9R_1411_MONOMER, MetaCyc_GH9R_549_MONOMER, MetaCyc_GH9R_1426_MONOMER